EMBL GEMs Bacillus pseudomycoides DSM 12442: Threonine and Lysine Metabolism
Organism: Bacillus pseudomycoides DSM 12442
14 reactions and 19 genes.
The model file names no subsystems; reactions are grouped by the subsystem or pathway that their identifiers have in BiGG, VMH, KEGG or MetaCyc, so a group may be only a fragment of its pathway.

1. Aspartate kinase (ASPK), EC 2.7.2.4
   L-Aspartate + ATP <=> 4-Phospho-L-aspartate + ADP  (cytosol)
   Genes: BPMYX0001_RS07925 or dapG

2. Aspartate-semialdehyde dehydrogenase (ASAD), EC 1.2.1.11
   L-Aspartate 4-semialdehyde + NADP+ + Phosphate <=> 4-Phospho-L-aspartate + H+ + NADPH  (cytosol)
   Genes: asd

3. L-allo-threonine dehydrogenase (ATHRDHr), EC 1.1.1.381
   L-Allo-threonine + NADP+ <=> L-2-Amino-3-oxobutanoate + H+ + NADPH  (cytosol)
   Genes: BPMYX0001_RS17570

4. Homoserine dehydrogenase (NADPH) (HSDy), EC 1.1.1.3
   L-Homoserine + NADP+ <=> L-Aspartate 4-semialdehyde + H+ + NADPH  (cytosol)
   Genes: BPMYX0001_RS23600 or BPMYX0001_RS11355

5. Dihydrodipicolinate synthase (DHDPS)
   L-Aspartate 4-semialdehyde + Pyruvate => 2,3-Dihydrodipicolinate + H+ + 2 H2O  (cytosol)
   Genes: dapA or dapA

6. Dihydrodipicolinate reductase (NADPH) (DHDPRy), EC 1.3.1.26
   2,3-Dihydrodipicolinate + H+ + NADPH => NADP+ + 2,3,4,5-Tetrahydrodipicolinate  (cytosol)
   Genes: dapB

7. Tetrahydrodipicolinate succinylase (THDPS), EC 2.3.1.117
   H2O + Succinyl-CoA + 2,3,4,5-Tetrahydrodipicolinate => CoA + N-Succinyl-2-L-amino-6-oxoheptanedioate  (cytosol)
   Genes: BPMYX0001_RS22375 or BPMYX0001_RS22835

8. Succinyldiaminopimelate transaminase (SDPTA), EC 2.6.1.17
   2-Oxoglutarate + N-Succinyl-LL-2,6-diaminoheptanedioate <=> L-Glutamate + N-Succinyl-2-L-amino-6-oxoheptanedioate  (cytosol)
   Genes: BPMYX0001_RS12060 or BPMYX0001_RS12800

9. Homoserine kinase (HSK), EC 2.7.1.39
   ATP + L-Homoserine => ADP + H+ + O-Phospho-L-homoserine  (cytosol)
   Genes: thrB

10. Threonine synthase (THRS), EC 4.2.3.1
   H2O + O-Phospho-L-homoserine => Phosphate + L-Threonine  (cytosol)
   Genes: thrC or thrC

11. Succinyl-diaminopimelate desuccinylase (SDPDS), EC 3.5.1.18
   H2O + N-Succinyl-LL-2,6-diaminoheptanedioate => LL-2,6-Diaminoheptanedioate + Succinate  (cytosol)
   Genes: BPMYX0001_RS10095 or pepV

12. Diaminopimelate epimerase (DAPE), EC 5.1.1.7
   LL-2,6-Diaminoheptanedioate <=> Meso-2,6-Diaminoheptanedioate  (cytosol)
   Genes: dapF

13. Diaminopimelate decarboxylase (DAPDC), EC 4.1.1.20
   Meso-2,6-Diaminoheptanedioate + H+ => CO2 + L-Lysine  (cytosol)
   Genes: lysA

14. Lysine decarboxylase (LYSDC), EC 4.1.1.18
   H+ + L-Lysine => 1,5-Diaminopentane + CO2  (cytosol)
   Genes: BPMYX0001_RS00090

Genes: asd, BPMYX0001_RS07925, dapG, BPMYX0001_RS17570, lysA, dapF, dapB, dapA, BPMYX0001_RS23600, BPMYX0001_RS11355, thrB, BPMYX0001_RS00090, BPMYX0001_RS10095, pepV, BPMYX0001_RS12060, BPMYX0001_RS12800, BPMYX0001_RS22375, BPMYX0001_RS22835, thrC